Pathway: Purine metabolism - Rhizobium etli bv. phaseoli IE4803
KEGG pathway rep00230
Organism: Rhizobium etli bv. phaseoli IE4803 (Prokaryotes > Bacteria > Alphaproteobacteria > Rhizobium)
Genes are placed on KEGG's reference pathway by orthology. The organism may not use every step.
Class: Metabolism > Nucleotide metabolism

[De novo purine biosynthesis, PRPP + glutamine => IMP (module M00048, complete in this genome)]
1. 5-Phospho-alpha-D-ribose 1-diphosphate + L-Glutamine => 5-Phosphoribosylamine. 5-Phosphoribosylamine + Diphosphate + L-Glutamate <=> L-Glutamine + 5-Phospho-alpha-D-ribose 1-diphosphate + H2O (R01072, EC 2.4.2.14). Catalysed by amidophosphoribosyltransferase: purF (IE4803_CH01439).
2. 5-Phosphoribosylamine => 5'-Phosphoribosylglycinamide. ATP + 5-Phosphoribosylamine + Glycine <=> ADP + Orthophosphate + 5'-Phosphoribosylglycinamide (R04144, EC 6.3.4.13). Catalysed by phosphoribosylamine---glycine ligase: purD (IE4803_CH00899).
3. 5'-Phosphoribosylglycinamide => 5'-Phosphoribosyl-N-formylglycinamide. 10-Formyltetrahydrofolate + 5'-Phosphoribosylglycinamide <=> Tetrahydrofolate + 5'-Phosphoribosyl-N-formylglycinamide (R04325, EC 2.1.2.2). Catalysed by phosphoribosylglycinamide formyltransferase 1: purN (IE4803_CH01489).
4. 5'-Phosphoribosyl-N-formylglycinamide => 2-(Formamido)-N1-(5'-phosphoribosyl)acetamidine. ATP + 5'-Phosphoribosyl-N-formylglycinamide + L-Glutamine + H2O <=> ADP + Orthophosphate + 2-(Formamido)-N1-(5'-phosphoribosyl)acetamidine + L-Glutamate (R04463, EC 6.3.5.3). Catalysed by phosphoribosylformylglycinamidine synthase subunit PurS: purS (IE4803_CH02332); phosphoribosylformylglycinamidine synthase subunit PurQ / glutaminase: purQ (IE4803_CH02334); phosphoribosylformylglycinamidine synthase subunit PurL: purL (IE4803_CH02339).
5. 2-(Formamido)-N1-(5'-phosphoribosyl)acetamidine => Aminoimidazole ribotide. ATP + 2-(Formamido)-N1-(5'-phosphoribosyl)acetamidine <=> ADP + Orthophosphate + Aminoimidazole ribotide (R04208, EC 6.3.3.1). Catalysed by phosphoribosylformylglycinamidine cyclo-ligase: purM (IE4803_CH01490).
6. Aminoimidazole ribotide => 5-Carboxyamino-1-(5-phospho-D-ribosyl)imidazole. ATP + Aminoimidazole ribotide + HCO3- <=> ADP + Orthophosphate + 5-Carboxyamino-1-(5-phospho-D-ribosyl)imidazole (R07404, EC 6.3.4.18). Catalysed by 5-(carboxyamino)imidazole ribonucleotide synthase: purK (IE4803_CH03904).
7. 5-Carboxyamino-1-(5-phospho-D-ribosyl)imidazole <=> 1-(5-Phospho-D-ribosyl)-5-amino-4-imidazolecarboxylate (R07405, EC 5.4.99.18). Catalysed by 5-(carboxyamino)imidazole ribonucleotide mutase: purE (IE4803_CH03903).
8. 1-(5-Phospho-D-ribosyl)-5-amino-4-imidazolecarboxylate <=> 1-(5'-Phosphoribosyl)-5-amino-4-(N-succinocarboxamide)-imidazole. ATP + 1-(5-Phospho-D-ribosyl)-5-amino-4-imidazolecarboxylate + L-Aspartate <=> ADP + Orthophosphate + 1-(5'-Phosphoribosyl)-5-amino-4-(N-succinocarboxamide)-imidazole (R04591, EC 6.3.2.6). Catalysed by phosphoribosylaminoimidazole-succinocarboxamide synthase: purC-1 (IE4803_CH02331), purC-2 (IE4803_CH03718).
9. 1-(5'-Phosphoribosyl)-5-amino-4-(N-succinocarboxamide)-imidazole <=> 1-(5'-Phosphoribosyl)-5-amino-4-imidazolecarboxamide. 1-(5'-Phosphoribosyl)-5-amino-4-(N-succinocarboxamide)-imidazole <=> Fumarate + 1-(5'-Phosphoribosyl)-5-amino-4-imidazolecarboxamide (R04559, EC 4.3.2.2). Catalysed by adenylosuccinate lyase: purB (IE4803_CH02326).
10. 1-(5'-Phosphoribosyl)-5-amino-4-imidazolecarboxamide => 1-(5'-Phosphoribosyl)-5-formamido-4-imidazolecarboxamide. 10-Formyltetrahydrofolate + 1-(5'-Phosphoribosyl)-5-amino-4-imidazolecarboxamide <=> Tetrahydrofolate + 1-(5'-Phosphoribosyl)-5-formamido-4-imidazolecarboxamide (R04560, EC 2.1.2.3). Catalysed by phosphoribosylaminoimidazolecarboxamide formyltransferase / IMP cyclohydrolase: purH (IE4803_CH04493).
11. 1-(5'-Phosphoribosyl)-5-formamido-4-imidazolecarboxamide <=> IMP. IMP + H2O <=> 1-(5'-Phosphoribosyl)-5-formamido-4-imidazolecarboxamide (R01127, EC 3.5.4.10). Catalysed by phosphoribosylaminoimidazolecarboxamide formyltransferase / IMP cyclohydrolase: purH.

[Adenine ribonucleotide degradation, AMP => Urate (module M00958, complete in this genome)]
1. AMP => IMP. Reaction R00181. No gene is listed for this step.
2. IMP => Inosine. IMP + H2O <=> Inosine + Orthophosphate (R01126, EC 3.1.3.5). Catalysed by 5'/3'-nucleotidase: surE (IE4803_CH01859); 5'-nucleotidase / UDP-sugar diphosphatase: IE4803_CH03931.
3. From the substrate of step 1: AMP => Adenosine. AMP + H2O <=> Adenosine + Orthophosphate (R00183, EC 3.1.3.5). Catalysed by 5'/3'-nucleotidase: surE; 5'-nucleotidase / UDP-sugar diphosphatase: IE4803_CH03931.
4. Adenosine => Inosine. Adenosine + H2O <=> Inosine + Ammonia (R01560, EC 3.5.4.4). Catalysed by adenosine deaminase: IE4803_CH00221; purine-nucleoside/S-methyl-5'-thioadenosine phosphorylase / adenosine deaminase: IE4803_CH03241.
5. Inosine <=> Hypoxanthine. Inosine + Orthophosphate <=> Hypoxanthine + alpha-D-Ribose 1-phosphate (R01863, EC 2.4.2.1). Catalysed by purine-nucleoside phosphorylase: deoD (IE4803_CH00216); purine-nucleoside/S-methyl-5'-thioadenosine phosphorylase / adenosine deaminase: IE4803_CH03241.
6. Hypoxanthine => Xanthine. Hypoxanthine + NAD+ + H2O <=> Xanthine + NADH + H+ (R01768, EC 1.17.1.4). Catalysed by xanthine dehydrogenase small subunit: xdhA (IE4803_CH03347); xanthine dehydrogenase large subunit: xdhB (IE4803_CH03348).
7. Xanthine => Urate. Xanthine + NAD+ + H2O <=> Urate + NADH + H+ (R02103, EC 1.17.1.4). Catalysed by xanthine dehydrogenase small subunit: xdhA; xanthine dehydrogenase large subunit: xdhB.

[Guanine ribonucleotide biosynthesis, IMP => GDP,GTP (module M00050, complete in this genome)]
1. IMP => Xanthosine 5'-phosphate. IMP + NAD+ + H2O <=> Xanthosine 5'-phosphate + NADH + H+ (R01130, EC 1.1.1.205). Catalysed by IMP dehydrogenase: guaB (IE4803_CH00802).
2. Xanthosine 5'-phosphate => GMP. ATP + Xanthosine 5'-phosphate + Ammonia <=> AMP + Diphosphate + GMP (R01230, EC 6.3.5.2). Catalysed by GMP synthase (glutamine-hydrolysing): IE4803_CH00264, guaA (IE4803_CH00320), IE4803_CH02578, IE4803_CH04294. Alternatively: ATP + Xanthosine 5'-phosphate + L-Glutamine + H2O <=> AMP + Diphosphate + GMP + L-Glutamate (R01231, EC 6.3.5.2). Catalysed by GMP synthase (glutamine-hydrolysing): IE4803_CH00264, guaA, IE4803_CH02578, IE4803_CH04294.
3. GMP <=> GDP. ATP + GMP <=> ADP + GDP (R00332, EC 2.7.4.8). Catalysed by guanylate kinase: gmk (IE4803_CH01457).
4. GDP <=> GTP. ATP + GDP <=> ADP + GTP (R00330, EC 2.7.4.6). Catalysed by nucleoside-diphosphate kinase: ndk (IE4803_CH01474).

[Adenine ribonucleotide biosynthesis, IMP => ADP,ATP (module M00049, complete in this genome)]
1. IMP => N6-(1,2-Dicarboxyethyl)-AMP. GTP + IMP + L-Aspartate <=> GDP + Orthophosphate + N6-(1,2-Dicarboxyethyl)-AMP (R01135, EC 6.3.4.4). Catalysed by adenylosuccinate synthase: purA (IE4803_CH03579).
2. N6-(1,2-Dicarboxyethyl)-AMP => AMP. N6-(1,2-Dicarboxyethyl)-AMP <=> Fumarate + AMP (R01083, EC 4.3.2.2). Catalysed by adenylosuccinate lyase: purB.
3. AMP <=> ADP. ATP + AMP <=> 2 ADP (R00127, EC 2.7.4.3). Catalysed by adenylate kinase: adk (IE4803_CH01709).
4. ADP <=> ATP. ATP + NDP <=> ADP + Nucleoside triphosphate (R00331, EC 2.7.4.6). Catalysed by nucleoside-diphosphate kinase: ndk.

[Deoxyribonucleotide biosynthesis, ADP/GDP/CDP/UDP => dATP/dGTP/dCTP/dUTP (module M00053, complete in this genome)]
1. ADP => dADP. dADP + Thioredoxin disulfide + H2O <=> Thioredoxin + ADP (R02017, EC 1.17.4.1). Catalysed by ribonucleoside-diphosphate reductase alpha chain: nrdJ (IE4803_CH01782), nrdE (IE4803_CH04102); ribonucleoside-diphosphate reductase beta chain: nrdF (IE4803_CH04101).
2. dADP <=> dATP. ATP + dADP <=> ADP + dATP (R01137, EC 2.7.4.6). Catalysed by nucleoside-diphosphate kinase: ndk.
3. New starting compound: GDP => dGDP. dGDP + Thioredoxin disulfide + H2O <=> GDP + Thioredoxin (R02019, EC 1.17.4.1). Catalysed by ribonucleoside-diphosphate reductase alpha chain: nrdJ, nrdE; ribonucleoside-diphosphate reductase beta chain: nrdF.
4. dGDP <=> dGTP. ATP + dGDP <=> ADP + dGTP (R01857, EC 2.7.4.6). Catalysed by nucleoside-diphosphate kinase: ndk.
5. New starting compound: CDP => dCDP. dCDP + Thioredoxin disulfide + H2O <=> Thioredoxin + CDP (R02024, EC 1.17.4.1). Catalysed by ribonucleoside-diphosphate reductase alpha chain: nrdJ, nrdE; ribonucleoside-diphosphate reductase beta chain: nrdF.
6. dCDP => dCTP. ATP + dCDP <=> ADP + dCTP (R02326, EC 2.7.4.6). Catalysed by nucleoside-diphosphate kinase: ndk.
7. New starting compound: UDP => dUDP. dUDP + Thioredoxin disulfide + H2O <=> Thioredoxin + UDP (R02018, EC 1.17.4.1). Catalysed by ribonucleoside-diphosphate reductase alpha chain: nrdJ, nrdE; ribonucleoside-diphosphate reductase beta chain: nrdF.
8. dUDP => dUTP. ATP + dUDP <=> ADP + dUTP (R02331, EC 2.7.4.6). Catalysed by nucleoside-diphosphate kinase: ndk.

[Guanine ribonucleotide degradation, GMP => Urate (module M00959, complete in this genome)]
1. GMP => Guanosine. GMP + H2O <=> Guanosine + Orthophosphate (R01227, EC 3.1.3.5). Catalysed by 5'/3'-nucleotidase: surE; 5'-nucleotidase / UDP-sugar diphosphatase: IE4803_CH03931.
2. Guanosine <=> Guanine. Guanosine + Orthophosphate <=> Guanine + alpha-D-Ribose 1-phosphate (R02147, EC 2.4.2.1). Catalysed by purine-nucleoside phosphorylase: deoD; purine-nucleoside/S-methyl-5'-thioadenosine phosphorylase / adenosine deaminase: IE4803_CH03241.
3. Guanine => Xanthine. Guanine + H2O <=> Xanthine + Ammonia (R01676, EC 3.5.4.3). Catalysed by guanine deaminase: guaD (IE4803_CH03356).
4. Xanthine => Urate. Reaction R02103 (xdhA, xdhB), as in step 7 of module M00958.

[Further reactions]
- 5-Hydroxyisourate => 5-Hydroxy-2-oxo-4-ureido-2,5-dihydro-1H-imidazole-5-carboxylate. 5-Hydroxyisourate + H2O <=> 5-Hydroxy-2-oxo-4-ureido-2,5-dihydro-1H-imidazole-5-carboxylate (R06601, EC 3.5.2.17). Catalysed by 5-hydroxyisourate hydrolase: IE4803_CH03366.
- (S)-Allantoin <=> Allantoate. (S)-Allantoin + H2O <=> Allantoate (R02425, EC 3.5.2.5). Catalysed by allantoinase: IE4803_CH00379; allantoinase: IE4803_CH03370.
- D-Ribose 5-phosphate => 5-Phospho-alpha-D-ribose 1-diphosphate. ATP + D-Ribose 5-phosphate <=> AMP + 5-Phospho-alpha-D-ribose 1-diphosphate (R01049, EC 2.7.6.1). Catalysed by ribose-phosphate pyrophosphokinase: prs (IE4803_CH03244).
- 1-(5'-Phosphoribosyl)-5-amino-4-imidazolecarboxamide <=> 5-Amino-4-imidazolecarboxyamide. 1-(5'-Phosphoribosyl)-5-amino-4-imidazolecarboxamide + Diphosphate <=> 5-Amino-4-imidazolecarboxyamide + 5-Phospho-alpha-D-ribose 1-diphosphate (R04378, EC 2.4.2.7). Catalysed by adenine phosphoribosyltransferase: apt-1 (IE4803_CH03256), apt-2 (IE4803_PB00496).
- AMP => Adenine. AMP + H2O <=> Adenine + D-Ribose 5-phosphate (R00182, EC 3.2.2.4). Catalysed by AMP nucleosidase: amn (IE4803_CH01370).
- Adenine => Hypoxanthine. Adenine + H2O <=> Hypoxanthine + Ammonia (R01244, EC 3.5.4.2). Catalysed by adenine deaminase: ade-1 (IE4803_CH03316), ade-2 (IE4803_CH03729).
- Hypoxanthine => IMP. IMP + Diphosphate <=> Hypoxanthine + 5-Phospho-alpha-D-ribose 1-diphosphate (R01132, EC 2.4.2.8). Catalysed by hypoxanthine phosphoribosyltransferase: hpt (IE4803_CH04174).
- Adenine <=> Deoxyadenosine. Deoxyadenosine + Orthophosphate <=> Adenine + 2-Deoxy-D-ribose 1-phosphate (R02557, EC 2.4.2.1). Catalysed by purine-nucleoside phosphorylase: deoD.
- dAMP <=> dADP. ATP + dAMP <=> ADP + dADP (R01547, EC 2.7.4.3). Catalysed by adenylate kinase: adk.
- dAMP <=> Deoxyadenosine. dAMP + H2O <=> Deoxyadenosine + Orthophosphate (R02088, EC 3.1.3.5, 3.1.3.89). Catalysed by 5'/3'-nucleotidase: surE; 5'-nucleotidase: IE4803_CH01416; 5'-nucleotidase / UDP-sugar diphosphatase: IE4803_CH03931.
- Deoxyadenosine => Deoxyinosine. Deoxyadenosine + H2O <=> Deoxyinosine + Ammonia (R02556, EC 3.5.4.4). Catalysed by adenosine deaminase: IE4803_CH00221.
- Deoxyinosine <=> Hypoxanthine. Deoxyinosine + Orthophosphate <=> Hypoxanthine + 2-Deoxy-D-ribose 1-phosphate (R02748, EC 2.4.2.1). Catalysed by purine-nucleoside phosphorylase: deoD.
- AMP <=> Adenine. AMP + Diphosphate <=> Adenine + 5-Phospho-alpha-D-ribose 1-diphosphate (R00190, EC 2.4.2.7). Catalysed by adenine phosphoribosyltransferase: apt-1, apt-2.
- Adenosine <=> Adenine. Adenosine + Orthophosphate <=> Adenine + alpha-D-Ribose 1-phosphate (R01561, EC 2.4.2.1). Catalysed by purine-nucleoside phosphorylase: deoD; purine-nucleoside/S-methyl-5'-thioadenosine phosphorylase / adenosine deaminase: IE4803_CH03241.
- Xanthine => Xanthosine 5'-phosphate. Xanthosine 5'-phosphate + Diphosphate <=> Xanthine + 5-Phospho-alpha-D-ribose 1-diphosphate (R02142, EC 2.4.2.22, 2.4.2.8). Catalysed by hypoxanthine phosphoribosyltransferase: hpt; xanthine phosphoribosyltransferase: gpt (IE4803_CH01784).
- Xanthosine 5'-phosphate => Xanthosine. Xanthosine 5'-phosphate + H2O <=> Xanthosine + Orthophosphate (R02719, EC 3.1.3.5). Catalysed by 5'/3'-nucleotidase: surE; 5'-nucleotidase / UDP-sugar diphosphatase: IE4803_CH03931.
- Xanthosine <=> Xanthine. Xanthosine + Orthophosphate <=> Xanthine + alpha-D-Ribose 1-phosphate (R02297, EC 2.4.2.1). Catalysed by purine-nucleoside phosphorylase: deoD.
- (S)-Allantoin <=> (R)(-)-Allantoin (R03925, EC 5.1.99.3). Catalysed by allantoin racemase: IE4803_CH03137.
- Allantoate => (S)-Ureidoglycine. Allantoate + H2O <=> (S)-Ureidoglycine + Ammonia + CO2 (R02423, EC 3.5.3.9). Catalysed by allantoate deiminase: IE4803_PD00176.
- (S)-Ureidoglycine => (S)-Ureidoglycolate. (S)-Ureidoglycine + H2O <=> (S)-Ureidoglycolate + Ammonia (R05554, EC 3.5.3.26). Catalysed by (S)-ureidoglycine aminohydrolase: IE4803_PA00279.
- (S)-Ureidoglycolate <=> Urea + Glyoxylate. (S)-Ureidoglycolate <=> Glyoxylate + Urea (R00776, EC 4.3.2.3). Catalysed by ureidoglycolate lyase: allA (IE4803_CH03367).
- Urea => HCO3- + Ammonia. Urea + 2 H2O <=> HCO3- + 2 Ammonia (R13420, EC 3.5.1.5). Catalysed by urease subunit alpha: ureC (IE4803_CH03539); urease subunit beta: ureB (IE4803_CH03542); urease subunit gamma: ureA (IE4803_CH03544).
- ATP => AMP. ATP + H2O <=> AMP + Diphosphate (R00087, EC 3.6.1.9). Catalysed by nucleoside triphosphate diphosphatase: mazG (IE4803_CH02029).
- ATP => 3',5'-Cyclic AMP. ATP <=> 3',5'-Cyclic AMP + Diphosphate (R00089, EC 4.6.1.1). Catalysed by adenylate cyclase: IE4803_CH01064, cya-2 (IE4803_CH01094), cya-3 (IE4803_CH01097), IE4803_CH01225, cya-4 (IE4803_CH01496), IE4803_CH02150, IE4803_CH02544, IE4803_CH02666, IE4803_CH02825, IE4803_CH03034, IE4803_CH03187, IE4803_CH03965, IE4803_CH03985, IE4803_CH03986, IE4803_CH04087, IE4803_CH04100, IE4803_PA00043, IE4803_PA00059, IE4803_PD00144, IE4803_PD00170.
- Guanine => GMP. GMP + Diphosphate <=> Guanine + 5-Phospho-alpha-D-ribose 1-diphosphate (R01229, EC 2.4.2.22, 2.4.2.8). Catalysed by hypoxanthine phosphoribosyltransferase: hpt; xanthine phosphoribosyltransferase: gpt.
- dGTP => dGMP. dGTP + H2O <=> dGMP + Diphosphate (R01855, EC 3.6.1.-). Catalysed by XTP/dITP diphosphohydrolase: IE4803_CH00389.
- dGMP <=> Deoxyguanosine. dGMP + H2O <=> Deoxyguanosine + Orthophosphate (R01968, EC 3.1.3.5, 3.1.3.89). Catalysed by 5'/3'-nucleotidase: surE; 5'-nucleotidase: IE4803_CH01416; 5'-nucleotidase / UDP-sugar diphosphatase: IE4803_CH03931.
- dGMP <=> dGDP. ATP + dGMP <=> ADP + dGDP (R02090, EC 2.7.4.8). Catalysed by guanylate kinase: gmk.
- N6-Succino-2-amino-2'-deoxyadenylate => dZMP. N6-Succino-2-amino-2'-deoxyadenylate <=> dZMP + Fumarate (R12851, EC 4.3.2.2). Catalysed by adenylosuccinate lyase: purB.
- dZMP => dZDP. dZMP + ATP <=> dZDP + ADP (R12852, EC 2.7.4.8). Catalysed by guanylate kinase: gmk.
- dZDP => dZTP. dZDP + ATP <=> dZTP + ADP (R12853, EC 2.7.4.6). Catalysed by nucleoside-diphosphate kinase: ndk.
- Deoxyguanosine <=> Guanine. Deoxyguanosine + Orthophosphate <=> Guanine + 2-Deoxy-D-ribose 1-phosphate (R01969, EC 2.4.2.1). Catalysed by purine-nucleoside phosphorylase: deoD.
- dGTP => Deoxyguanosine. dGTP + H2O <=> Deoxyguanosine + Triphosphate (R01856, EC 3.1.5.1). Catalysed by dGTPase: IE4803_CH01849.
- GTP => GMP. GTP + H2O <=> GMP + Diphosphate (R00426, EC 3.6.1.9). Catalysed by nucleoside triphosphate diphosphatase: mazG.
- GTP => Guanosine 3'-diphosphate 5'-triphosphate. ATP + GTP <=> AMP + Guanosine 3'-diphosphate 5'-triphosphate (R00429, EC 2.7.6.5). Catalysed by GTP diphosphokinase / guanosine-3',5'-bis(diphosphate) 3'-diphosphatase: rsh (IE4803_CH01397).
- Guanosine 3'-diphosphate 5'-triphosphate <=> Guanosine 3',5'-bis(diphosphate). Guanosine 3'-diphosphate 5'-triphosphate + H2O <=> Guanosine 3',5'-bis(diphosphate) + Orthophosphate (R03409, EC 3.6.1.11, 3.6.1.40). Catalysed by exopolyphosphatase / guanosine-5'-triphosphate,3'-diphosphate pyrophosphatase: IE4803_CH00797, IE4803_CH01494.
- Guanosine 3',5'-bis(diphosphate) <=> GDP. Guanosine 3',5'-bis(diphosphate) + H2O <=> GDP + Diphosphate (R00336, EC 3.1.7.2). Catalysed by GTP diphosphokinase / guanosine-3',5'-bis(diphosphate) 3'-diphosphatase: rsh.
- GTP => 3',5'-Cyclic GMP. GTP <=> 3',5'-Cyclic GMP + Diphosphate (R00434, EC 4.6.1.1). Catalysed by adenylate cyclase: IE4803_CH01064, cya-2, cya-3, IE4803_CH01225, cya-4, IE4803_CH02150, IE4803_CH02544, IE4803_CH02666, IE4803_CH02825, IE4803_CH03034, IE4803_CH03187, IE4803_CH03965, IE4803_CH03985, IE4803_CH03986, IE4803_CH04087, IE4803_CH04100, IE4803_PA00043, IE4803_PA00059, IE4803_PD00144, IE4803_PD00170.
- IDP <=> ITP. ATP + IDP <=> ADP + ITP (R00722, EC 2.7.4.6). Catalysed by nucleoside-diphosphate kinase: ndk.
- ITP => IMP. ITP + H2O <=> IMP + Diphosphate (R00720, EC 3.6.1.66). Catalysed by XTP/dITP diphosphohydrolase: IE4803_CH00389; nucleoside triphosphate diphosphatase: mazG.
- alpha-D-Ribose 1-phosphate <=> D-Ribose 5-phosphate (R01057, EC 5.4.2.2, 5.4.2.7). Catalysed by phosphoglucomutase: pgm (IE4803_CH03976); phosphopentomutase: deoB (IE4803_CH00222).
- XTP => Xanthosine 5'-phosphate. XTP + H2O <=> Xanthosine 5'-phosphate + Diphosphate (R02720, EC 3.6.1.66). Catalysed by XTP/dITP diphosphohydrolase: IE4803_CH00389.
- dIDP <=> dITP. ATP + dIDP <=> ADP + dITP (R03530, EC 2.7.4.6). Catalysed by nucleoside-diphosphate kinase: ndk.
- dITP => 2'-Deoxyinosine 5'-phosphate. dITP + H2O <=> 2'-Deoxyinosine 5'-phosphate + Diphosphate (R03531, EC 3.6.1.66). Catalysed by XTP/dITP diphosphohydrolase: IE4803_CH00389.
- 2',3'-Cyclic AMP => 3'-AMP. 2',3'-Cyclic AMP + H2O <=> 3'-AMP (R03537, EC 3.1.4.16). Catalysed by 2',3'-cyclic-nucleotide 2'-phosphodiesterase / 3'-nucleotidase: cpdB (IE4803_CH01795); 2',3'-cyclic-nucleotide 2'-phosphodiesterase: IE4803_CH03823.
- 3'-AMP => Adenosine. 3'-AMP + H2O <=> Adenosine + Orthophosphate (R01562, EC 3.1.3.6). Catalysed by 2',3'-cyclic-nucleotide 2'-phosphodiesterase / 3'-nucleotidase: cpdB; 5'/3'-nucleotidase: surE.
- 2',3'-Cyclic GMP => Guanosine 3'-phosphate. 2',3'-Cyclic GMP + H2O <=> Guanosine 3'-phosphate (R05135, EC 3.1.4.16). Catalysed by 2',3'-cyclic-nucleotide 2'-phosphodiesterase / 3'-nucleotidase: cpdB; 2',3'-cyclic-nucleotide 2'-phosphodiesterase: IE4803_CH03823.
- Guanosine 3'-phosphate => Guanosine. Guanosine 3'-phosphate + H2O <=> Guanosine + Orthophosphate (R02148, EC 3.1.3.6). Catalysed by 2',3'-cyclic-nucleotide 2'-phosphodiesterase / 3'-nucleotidase: cpdB; 5'/3'-nucleotidase: surE.
- Sulfate => Adenylyl sulfate. ATP + Sulfate <=> Diphosphate + Adenylyl sulfate (R00529, EC 2.7.7.4). Catalysed by sulfate adenylyltransferase subunit 1: cysN (IE4803_CH01153); sulfate adenylyltransferase subunit 2: cysD (IE4803_CH01154).

[Modules complete in this genome]
- De novo purine biosynthesis, PRPP + glutamine => IMP (M00048)
- Adenine ribonucleotide biosynthesis, IMP => ADP,ATP (M00049)
- Guanine ribonucleotide biosynthesis, IMP => GDP,GTP (M00050)
- Deoxyribonucleotide biosynthesis, ADP/GDP/CDP/UDP => dATP/dGTP/dCTP/dUTP (M00053)
- PRPP biosynthesis, ribose-5P => PRPP (M00005)
- Guanine ribonucleotide degradation, GMP => Urate (M00959)
- Adenine ribonucleotide degradation, AMP => Urate (M00958)
